One subsystem of Generated from BioCyc Pathway/Genome Database (SystemsBioinformatics/pub-data), a genome-scale metabolic model of an organism or community that the file does not name: 3 reactions and 1 gene.
The model file names no subsystems; reactions are grouped by the subsystem or pathway that their identifiers have in BiGG, VMH, KEGG or MetaCyc, so a group may be only a fragment of its pathway.

- alpha-D-mannopyranose 6-phosphate → beta-D-fructofuranose 6-phosphate in the CCO-CYTOSOL. MANNPISOM-RXN-MANNOSE-6P//FRUCTOSE-6P.24. (EC 5.3.1.8), encoded by BP0894. BIOCYC: MANNPISOM-RXN
- beta-D-mannopyranose 6-phosphate → beta-D-fructofuranose 6-phosphate in the CCO-CYTOSOL. MANNPISOM-RXN-CPD-15711//FRUCTOSE-6P.23. (EC 5.3.1.8), encoded by BP0894. BIOCYC: MANNPISOM-RXN
- D-mannopyranose 6-phosphate → beta-D-fructofuranose 6-phosphate in the CCO-CYTOSOL. D-mannose-6-phosphate aldose-ketose-isomerase (EC 5.3.1.8), encoded by BP0894. BIOCYC: MANNPISOM-RXN

Subsystem: D-mannose degradation I